Exchange/demand reaction in Lactobacillus jensenii JV V16
Subsystem of AGORA2 Lactobacillus jensenii JV V16, a genome-scale metabolic model of Lactobacillus jensenii JV V16, version 2.01. It holds 164 reactions and 122 genes.
Reactions are grouped by the subsystem they have in other AGORA2 strains.

1. Demand for ATP, Cytosolic (DM_atp_c_)
   ATP + H2O -> ADP + H+ + phosphate  (cytoplasm)

2. DNA replication (dreplication)
   -> DNA replication  (cytoplasm)
   Genes: HMPREF0526_RS01550 and HMPREF0526_RS00185 and HMPREF0526_RS03000 and unknown gene and HMPREF0526_RS04695 and HMPREF0526_RS05195 and unknown gene and (HMPREF0526_RS01570 or WP_006586051.1) and (WP_006586053.1 or HMPREF0526_RS01580) and HMPREF0526_RS00215 and HMPREF0526_RS05190 and HMPREF0526_RS01545 and (WP_006586737.1 or HMPREF0526_RS05230) and HMPREF0526_RS03785 and HMPREF0526_RS04485 and (HMPREF0526_RS04690 or WP_006586631.1) and (WP_022091167.1 or HMPREF0526_RS05500) and HMPREF0526_RS06200 and HMPREF0526_RS03005 and HMPREF0526_RS04730 and HMPREF0526_RS06095 and (HMPREF0526_RS01565 or WP_006586050.1) and HMPREF0526_RS04660

3. Protein biosynthesis (pbiosynthesis)
   -> Protein biosynthesis  (cytoplasm)
   Genes: HMPREF0526_RS04635 and HMPREF0526_RS00575 and HMPREF0526_RS00455 and HMPREF0526_RS06275 and HMPREF0526_RS00570 and HMPREF0526_RS02820 and HMPREF0526_RS06160 and HMPREF0526_RS03810 and HMPREF0526_RS05375 and HMPREF0526_RS00725 and HMPREF0526_RS00460 and HMPREF0526_RS00465 and HMPREF0526_RS03025 and HMPREF0526_RS03205 and HMPREF0526_RS04220 and HMPREF0526_RS01575 and HMPREF0526_RS00555 and HMPREF0526_RS05510 and HMPREF0526_RS04490 and HMPREF0526_RS06045 and HMPREF0526_RS00520 and HMPREF0526_RS00385 and (HMPREF0526_RS04945 or HMPREF0526_RS03930) and HMPREF0526_RS06030 and HMPREF0526_RS00250 and HMPREF0526_RS01540 and HMPREF0526_RS00290 and HMPREF0526_RS00425 and (HMPREF0526_RS00670 or WP_006585878.1) and HMPREF0526_RS00495 and HMPREF0526_RS00510 and HMPREF0526_RS05605 and HMPREF0526_RS03020 and HMPREF0526_RS07320 and HMPREF0526_RS00975 and HMPREF0526_RS00545 and HMPREF0526_RS05505 and HMPREF0526_RS03795 and HMPREF0526_RS00490 and HMPREF0526_RS00430 and HMPREF0526_RS00535 and HMPREF0526_RS04355 and HMPREF0526_RS04495 and HMPREF0526_RS05545 and HMPREF0526_RS00480 and HMPREF0526_RS03015 and HMPREF0526_RS00235 and HMPREF0526_RS00505 and HMPREF0526_RS00390 and HMPREF0526_RS00310 and HMPREF0526_RS00525 and HMPREF0526_RS05600 and HMPREF0526_RS00550 and HMPREF0526_RS00515 and HMPREF0526_RS00905 and HMPREF0526_RS03805 and HMPREF0526_RS00925 and HMPREF0526_RS05940 and HMPREF0526_RS03905 and HMPREF0526_RS00415 and HMPREF0526_RS04245 and HMPREF0526_RS00230 and HMPREF0526_RS03505 and unknown gene and HMPREF0526_RS00540 and HMPREF0526_RS00530 and HMPREF0526_RS00470 and HMPREF0526_RS06270 and HMPREF0526_RS00475 and HMPREF0526_RS00650 and HMPREF0526_RS00435 and HMPREF0526_RS00500 and HMPREF0526_RS01585 and (HMPREF0526_RS06195 or WP_006587362.1) and (HMPREF0526_RS05010 or HMPREF0526_RS00485) and HMPREF0526_RS01595 and HMPREF0526_RS03910

4. RNA transcription (rtranscription)
   -> RNA transcription  (cytoplasm)
   Genes: HMPREF0526_RS00420 and (WP_006585821.1 or HMPREF0526_RS06100 or WP_006586902.1) and HMPREF0526_RS00590 and HMPREF0526_RS05290 and (HMPREF0526_RS05495 or WP_006586787.1) and (WP_006586045.1 or HMPREF0526_RS01535) and HMPREF0526_RS01835 and HMPREF0526_RS00585 and HMPREF0526_RS06035 and unknown genes and HMPREF0526_RS05890 and HMPREF0526_RS01830

Boundary reactions, cytoplasm, leaves the system: 4-Hydroxy-benzyl alcohol; 5-deoxyribose; 5-Methylthio-D-ribose; Hydroquinone; Sodium; L-homocysteine; KDO(2)-lipid IV(A) with laurate; teichuronic acid (GlcA + GalNac, 45 repeating unit).

Boundary reactions, extracellular, both ways: meso-2,6-Diaminoheptanedioate; 2-Demethylmenaquinone 8; 4-Aminobenzoate; 4-Amino-5-hydroxymethyl-2-methylpyrimidine; 7-Aminoclonazepam; chenodeoxycholate; Acetate; N-acetyl-D-glucosamine; Adenine; Adenosylcobalamin; 2-Oxoglutarate; D-alanine; L-alanine; L-alanyl-L-aspartate; L-alanyl-L-glutamine; L-alanyl-L-glutamate; L-alanylglycine; L-alanyl-L-histidine; L-alanyl-L-leucine; L-alanyl-L-threonine; 7-Amino Nitrozepam; L-arabinose; Arbutin; L-arginine; L-asparagine; arsenite; arsenate; L-aspartate; Biotin; calcium(2+); Cadmium; cellobiose; L-cysteinylglycine; Chloramphenicol; Cholate; Citrate; Chloride; Carbon dioxide; Co2+; Cu2+; L-cysteine; Clonazepam; deoxycholic acid; Dextrin; Gemcitabine; 2,2-Difluorodeoxyuridine; glycochenodeoxycholate; Fe3+; Folate; Formate; D-Fructose; Fumarate; galactitol; D-Glucosamine; glycocholate; D-glucose; D-gluconate; L-glutamine; L-glutamate; Glycine; Glycyl-L-asparagine; Glycyl-L-aspartate; Glycerol; Glycerol 3-phosphate; Gly-Cys; Glycyl-L-glutamine; Glycyl-L-glutamate; Glycylleucine; Glycyl-L-methionine; Glycylphenylalanine; Glycylproline; Glycyl-L-tyrosine; proton; Water; Hydrogen sulfide; Hg2+; L-histidine; Hypoxanthine; L-isoleucine; Inosine; potassium; D-lactate; L-lactate; Lactose; L-leucine; L-lysine; L-malate; Maltose; Maltohexaose; maltotriose; D-Mannose; mannotriose (beta-1,4); D-Methionine; L-methionine; L-methionyl-L-alanine; L-methionine-R-sulfoxide; L-Methionine Sulfoxide; magnesium; Mn2+; D-Mannitol; Menaquinone 7; Menaquinone 8; Sodium; Nicotinate; Nicotinamide; Nitrosochloramphenicol; Ammonium; NMN; Nitrazepam, Benzalin, Neozepam; O2; octadecanoate (n-C18:0); Ornithine; Lead; L-phenylalanine; Protoheme; hydrogenphosphate; (R)-Pantothenate; Diphosphate; L-proline; Putrescine; Pyridoxine; Pyruvate; Ubiquinone-8; D-ribose; Riboflavin; Salicin; D-glucitol; D-serine; L-serine; Siroheme; Sulfite; sulfate; Spermidine; Stachyose; Succinate; Sucrose; Taurine; taurocholate; taurochenodeoxycholate; Taurodeoxycholic acid; Thiamin; L-threonine; Thymidine; Trehalose; L-tryptophan; L-tyrosine; uracil; L-valine; Xanthine; Zinc.

Boundary reactions, cytoplasm, both ways: Produced biomass; Peptidoglycan polymer (n-1 subunits).